Starch and sucrose metabolism in an organism or community that the file does not name
Subsystem of AA3 (Toepfer-Lab/C7-maize-syncom), a genome-scale metabolic model of an organism or community that the file does not name. It holds 10 reactions and 7 genes.
The model file names no subsystems; reactions are grouped by the subsystem or pathway that their identifiers have in BiGG, VMH, KEGG or MetaCyc, so a group may be only a fragment of its pathway.

reaction | equation | compartment | EC | gene rule | PMID
6PHBG_2 | Cellobiose 6 phosphate C12H21O14P + H2O => D-Glucose 6-phosphate + D-Glucose + 2 H+ | cytosol | - | WP_079238478.1 | -
Maltose 6  phosphate glucosidase | H2O + Maltose 6'-phosphate <=> D-Glucose 6-phosphate + D-Glucose | cytosol | 3.2.1.122 | - | -
Beta-glucosidase | Cellobiose + H2O <=> 2 D-Glucose | cytosol | 3.2.1.21, 3.2.1.74 | WP_079239189.1 or WP_202818777.1 | -
RXN-12960 | ATP + Maltose <=> ADP + H+ + Alpha-maltose 1-phosphate | cytosol | - | WP_079237162.1 | -
Maltosyltransferase  4 units specific | 2 Alpha-maltose 1-phosphate => Glycogen 4 units linear glucan + 2 Phosphate | cytosol | - | - | -
1 4 alpha glucan branching enzyme  glyg4n   bglyg4n | Glycogen 4 units linear glucan => Branching glycogen 4 units | cytosol | - | - | -
Glycogen debranching enzyme  bglyg4n   glyg4n | Branching glycogen 4 units => Glycogen 4 units linear glucan | cytosol | - | WP_079238939.1 | -
Isoamylase | Branching glycogen 4 units + H2O => Maltotetraose | cytosol | - | WP_079238939.1 | -
Alpha glucosidase | H2O + Maltose => 2 D-Glucose | cytosol | 3.2.1.20 | WP_079237912.1 | -
MNXR86162 | Maltose + Phosphate => H2O + Maltose 6'-phosphate | cytosol | - | WP_079239262.1 | -